De Novo Triacylglycerol Biosynthesis TG(14:0/18:2(9Z,12Z)/20:3(8Z,11Z,14Z)) (SMP0088127, PW089146)

Organism: Rattus norvegicus
Category: Metabolite Pathway / Metabolic

Reactions and transport:
1. NADH + Dihydroxyacetone phosphate + Hydrogen Ion => NAD + Glycerol 3-phosphate; catalyst: Glycerol-3-phosphate dehydrogenase [NAD(+)], cytoplasmic (Gpd1l)
2. Tetradecanoyl-CoA + Glycerol 3-phosphate => Coenzyme A + LPA(14:0/0:0); catalyst: Glycerol-3-phosphate acyltransferase 2, mitochondrial (Gpat2)
3. Transport: LPA(14:0/0:0) [Mitochondrial Outer Membrane] => LPA(14:0/0:0) [Endoplasmic Reticulum Membrane]
4. Linoleoyl-CoA + LPA(14:0/0:0) => Coenzyme A + PA(14:0/18:2(9Z,12Z)); catalyst: 1-acylglycerol-3-phosphate O-acyltransferase 1
5. Water + PA(14:0/18:2(9Z,12Z)) => DG(14:0/18:2(9Z,12Z)/0:0) + Phosphate; catalyst: Lipin 2
6. DG(14:0/18:2(9Z,12Z)/0:0) + Dihomo-gamma-Linolenoyl-CoA => Coenzyme A + TG(14:0/18:2(9Z,12Z)/20:3(8Z,11Z,14Z)); catalyst: Diacylglycerol O-acyltransferase (Dgat1)

Linked pathways:
Glycolysis via Dihydroxyacetone phosphate

Proteins:
Glycerol-3-phosphate dehydrogenase [NAD(+)] (Gpd1l, D3ZAP9); Glycerol-3-phosphate acyltransferase 2, mitochondrial (Gpat2, D3ZI76); 1-acylglycerol-3-phosphate O-acyltransferase 1; Lipin 2; Diacylglycerol O-acyltransferase 1 (Dgat1, Q9ERM3)

Metabolites:
Coenzyme A; DG(14:0/18:2(9Z,12Z)/0:0); Dihomo-gamma-Linolenoyl-CoA; Dihydroxyacetone phosphate; Glycerol 3-phosphate; Hydrogen Ion; LPA(14:0/0:0); Linoleoyl-CoA; NAD; NADH; PA(14:0/18:2(9Z,12Z)); Phosphate; TG(14:0/18:2(9Z,12Z)/20:3(8Z,11Z,14Z)); Tetradecanoyl-CoA; Water

Summary:
A triglyceride (TG, triacylglycerol, TAG, or triacylglyceride) is an ester derived from glycerol and three fatty acids. Triglycerides are the main constituents of body fat in humans and other animals, as well as vegetable fat. They are also present in the blood to enable the bidirectional transference of adipose fat and blood glucose from the liver, and are a major component of human skin oils (Wikipedia). De novo biosynthesis of triglycerides is also known as the phosphatidic acid pathway, and it is mainly associated with the liver and adipose tissue. All membrane-localized enzymes are coloured dark green in the image. First, dihydroxyacetone phosphate (or glycerone phosphate) from glycolysis is used by the cytosolic enzyme glycerol-3-phosphate dehydrogenase [NAD(+)] to synthesize sn-glycerol 3-phosphate. Second, the mitochondrial outer membrane enzyme glycerol-3-phosphate acyltransferase esterifies an acyl-group to the sn-1 position of sn-glycerol 3-phosphate to form 1-acyl-sn-glycerol 3-phosphate (lysophosphatidic acid or LPA). The next three steps are localized to the endoplasmic reticulum membrane. The enzyme 1-acyl-sn-glycerol-3-phosphate acyltransferase converts LPA into phosphatidic acid (1,2-diacyl-sn-glycerol 3-phosphate) by esterifying an acyl-group to the sn-2 position of the glycerol backbone. Next, magnesium-dependent phosphatidate phosphatase catalyzes the conversion of phosphatidic acid into diacylglycerol. Last, the enzyme diacylglycerol O-acyltransferase synthesizes triacylglycerol from diacylglycerol and a fatty acyl-CoA.

References:
PMID 15057822, PMID 22673903